EctoFastaAA_SEED_model (natJimenez/eukaryo_methods): cis-vaccenate biosynthesis
Organism: an organism or community that the file does not name
3 reactions and 11 genes.
The model file names no subsystems; reactions are grouped by the subsystem or pathway that their identifiers have in BiGG, VMH, KEGG or MetaCyc, so a group may be only a fragment of its pathway.

reaction | equation | compartment | EC | gene rule | PMID
RXN-9555 | H2O + Cis-vaccenoyl-ACPs <=> H+ + ACP + (11Z)-octadec-11-enoate | stroma_0 | 3.1.2.14 | CBJ33424.1 or CBJ29591.1 | -
FabF_d0 | CO2 + ACP + 3-oxo-cis-vaccenoyl-ACPs => Malonyl-acyl-carrierprotein- + O-(S-9Z-hexadecenoylpantetheine-4'-phosphoryl)-L-serine residue | stroma_0 | 2.3.1.179 | CBJ28516.1 or CBN76727.1 or CBJ25902.1 or CBJ26275.1 or CBN75167.1 or CBN75048.1 | -
1.3.1.9-RXN | NAD + Cis-vaccenoyl-ACPs <=> NADH + H+ + a ( 2-trans-11-cis)-octadeca-2,11-dienoyl-[acyl-carrier protein] | stroma_0 | 1.3.1.9 | CBN77155.1 or CBN78538.1 or CBJ30182.1 | -

Genes: CBJ28516.1, CBN76727.1, CBJ25902.1, CBJ26275.1, CBN75167.1, CBN75048.1, CBJ33424.1, CBJ29591.1, CBN77155.1, CBN78538.1, CBJ30182.1